A KEGG organism pathway
Organism: Rhodococcus sp. 11-3 (Prokaryotes > Bacteria > Actinomycetota > Rhodococcus)
Projected from a reference pathway through KEGG orthologs, so not all of it need apply to this organism.
Only part of this genome's gene assignments is listed here.

## Reactions
Propenoyl-CoA <=> 3-Hydroxypropionyl-CoA. 3-Hydroxypropionyl-CoA <=> Propenoyl-CoA + H2O (R03045, EC 4.2.1.17). Catalysed by 3-hydroxyacyl-CoA dehydrogenase / enoyl-CoA hydratase / 3-hydroxybutyryl-CoA epimerase: KZJ41_02460.
beta-Alanine <=> 3-Oxopropanoate. beta-Alanine + 2-Oxoglutarate <=> 3-Oxopropanoate + L-Glutamate (R00908, EC 2.6.1.19). Catalysed by 4-aminobutyrate aminotransferase / (S)-3-amino-2-methylpropionate transaminase / 5-aminovalerate transaminase: gabT (KZJ41_23295), gabT (KZJ41_27745).
beta-Alanine => Pantothenate. ATP + (R)-Pantoate + beta-Alanine <=> AMP + Diphosphate + Pantothenate (R02473, EC 6.3.2.1). Catalysed by pantoate--beta-alanine ligase: panC (KZJ41_03500).
L-Aspartate => beta-Alanine. L-Aspartate <=> beta-Alanine + CO2 (R00489, EC 4.1.1.15). Catalysed by glutamate decarboxylase: KZJ41_28015.
3-Aminopropanal => beta-Alanine. 3-Aminopropanal + NAD+ + H2O <=> beta-Alanine + NADH + H+ (R00904, EC 1.2.1.3). Catalysed by aldehyde dehydrogenase (NAD+): KZJ41_15465.
4-Aminobutyraldehyde => 4-Aminobutanoate. 4-Aminobutyraldehyde + NAD+ + H2O <=> 4-Aminobutanoate + NADH + H+ (R02549, EC 1.2.1.3). Catalysed by aldehyde dehydrogenase (NAD+): KZJ41_15465.

Name of this pathway: beta-Alanine metabolism - Rhodococcus sp. 11-3
KEGG pathway rhou00410
Class: Metabolism > Metabolism of other amino acids
